One subsystem of Lactobacillus fermentum strain S6 (Tjmoutinho/Lactobacillus), a genome-scale metabolic model of Limosilactobacillus fermentum: 4 reactions and 4 genes.
The model file names no subsystems; reactions are grouped by the subsystem or pathway that their identifiers have in BiGG, VMH, KEGG or MetaCyc, so a group may be only a fragment of its pathway.

1. ATP:D-glyceraldehyde 3-phosphotransferase, EC 2.7.1.28
   ATP + D-Glyceraldehyde <-> ADP + H+ + Glyceraldehyde3-phosphate  (cytosol)
   Genes: 1613_._134_._peg_._100

2. ATP:D-fructose 1-phosphotransferase, EC 2.7.1.3
   ATP + D-Fructose <-> ADP + H+ + D-fructose-1-phosphate  (cytosol)
   Genes: 1613_._134_._peg_._1547

3. ATP:D-fructose-1-phosphate 6-phosphotransferase, EC 2.7.1.56
   ATP + D-fructose-1-phosphate <-> ADP + H+ + D-fructose-1,6-bisphosphate  (cytosol)
   Genes: 1613_._134_._peg_._1257

4. L-Rhamnulose-1-phosphate lactaldehyde-lyase, EC 4.1.2.19
   L-Rhamnulose 1-phosphate <-> Glycerone-phosphate + L-Lactaldehyde  (cytosol)
   Genes: 1613_._134_._peg_._954

Genes: 1613_._134_._peg_._100, 1613_._134_._peg_._1257, 1613_._134_._peg_._1547, 1613_._134_._peg_._954

Subsystem: Fructose and mannose metabolism